Teichoic acid biosynthesis - Acinetobacter baumannii D1279779
KEGG pathway abad00552
Organism: Acinetobacter baumannii D1279779 (Prokaryotes > Bacteria > other Gammaproteobacteria > Acinetobacter)
Projected from a reference pathway through KEGG orthologs, so not all of it need apply to this organism.
Class: Metabolism > Glycan biosynthesis and metabolism

## Reactions
  di-trans,poly-cis-Undecaprenyl diphosphate => di-trans,poly-cis-Undecaprenyl phosphate. di-trans,poly-cis-Undecaprenyl diphosphate + H2O <=> di-trans,poly-cis-Undecaprenyl phosphate + Orthophosphate (R05627, EC 3.6.1.27). Catalysed by undecaprenyl-diphosphatase: uppP (ABD1_27140); undecaprenyl-diphosphatase: ABD1_04670, ABD1_33830.
